A KEGG organism pathway
Organism: Allobosea sp. 685 (Prokaryotes > Bacteria > Alphaproteobacteria > Allobosea)
Genes are placed on KEGG's reference pathway by orthology. The organism may not use every step.
Only part of this genome's gene assignments is listed here.

Reactions:
3,4-Dihydroxybenzoate => 3-Carboxy-cis,cis-muconate. 3,4-Dihydroxybenzoate + Oxygen <=> 3-Carboxy-cis,cis-muconate (R01631, EC 1.13.11.3). Catalysed by protocatechuate 3,4-dioxygenase, alpha subunit: pcaG (RMR04_29360); protocatechuate 3,4-dioxygenase, beta subunit: pcaH (RMR04_29365).

This pathway is Polycyclic aromatic hydrocarbon degradation - Allobosea sp. 685.
KEGG pathway bose00624
Class: Metabolism > Xenobiotics biodegradation and metabolism
